# Cardiolipin Biosynthesis CL(14:0/20:4(5Z,8Z,11Z,14Z)/18:4(6Z,9Z,12Z,15Z)/22:6(4Z,7Z,10Z,13Z,16Z,19Z)) (SMP0202145)

Organism: Homo sapiens
Category: Metabolic

## Reactions among these elements
1. Dihydroxyacetone phosphate + NADH => Glycerol 3-phosphate + NAD; enzyme: Glycerol-3-phosphate dehydrogenase [NAD(+)], cytoplasmic (GPD1)
2. CDP-DG(14:0/20:4(5Z,8Z,11Z,14Z)) + Glycerol 3-phosphate => PGP(14:0/20:4(5Z,8Z,11Z,14Z)) + Cytidine monophosphate; enzyme: CDP-diacylglycerol--glycerol-3-phosphate 3-phosphatidyltransferase, mitochondrial
3. Tetradecanoyl-CoA  + Glycerol 3-phosphate => Coenzyme A + LysoPA(14:0/0:0); enzyme: Glycerol-3-phosphate acyltransferase (GPAM), glycerol-3-phosphate acyltransferase
4. LysoPA(14:0/0:0) + Arachidonyl-CoA => Coenzyme A + PA(14:0/20:4(5Z,8Z,11Z,14Z)); enzyme: 1-Acyl-sn-glycerol-3-phosphate acyltransferase epsilon

## Proteins
Glycerol-3-phosphate dehydrogenase [NAD(+)], cytoplasmic (GPD1, P21695); 1-Acyl-sn-glycerol-3-phosphate acyltransferase epsilon (AGPAT5, Q9NUQ2); Phosphatidate cytidylyltransferase 2 (CDS2, O95674); CDP-diacylglycerol--glycerol-3-phosphate 3-phosphatidyltransferase, mitochondrial (PGS1, Q32NB8); Phosphatidylglycerophosphatase and protein-tyrosine phosphatase 1 (PTPMT1, Q8WUK0); Cardiolipin synthase (CRLS1, Q9UJA2); Glycerol-3-phosphate acyltransferase

## Genes in the diagram
GPAM

## Metabolites
Arachidonyl-CoA; CDP-DG(14:0/20:4(5Z,8Z,11Z,14Z)); Coenzyme A; Cytidine monophosphate; Cytidine triphosphate; Dihydroxyacetone phosphate; Glycerol 3-phosphate; Hydrogen Ion; LysoPA(14:0/0:0); NAD; NADH; PA(14:0/20:4(5Z,8Z,11Z,14Z)); PG(16:0/16:0); PGP(14:0/20:4(5Z,8Z,11Z,14Z)); Phosphate; Pyrophosphate; Tetradecanoyl-CoA ; Water

## Description
Cardiolipin (CL) is an important component of the inner mitochondrial membrane where it constitutes about 20% of the total lipid composition. It is essential for the optimal function of numerous enzymes that are involved in mitochondrial energy metabolism (Wikipedia). Cardiolipin biosynthesis occurs mainly in the mitochondria, but there also exists an alternative synthesis route for CDP-diacylglycerol that takes place in the endoplasmic reticulum. This second route may supplement this pathway. All membrane-localized enzymes are coloured dark green in the image. First, dihydroxyacetone phosphate (or glycerone phosphate) from glycolysis is used by the cytosolic enzyme glycerol-3-phosphate dehydrogenase [NAD(+)] to synthesize sn-glycerol 3-phosphate. Second, the mitochondrial outer membrane enzyme glycerol-3-phosphate acyltransferase esterifies an acyl-group to the sn-1 position of sn-glycerol 3-phosphate to form 1-acyl-sn-glycerol 3-phosphate (lysophosphatidic acid or LPA). Third, the enzyme 1-acyl-sn-glycerol-3-phosphate acyltransferase converts LPA into phosphatidic acid (PA or 1,2-diacyl-sn-glycerol 3-phosphate) by esterifying an acyl-group to the sn-2 position of the glycerol backbone. PA is then transferred to the inner mitochondrial membrane to continue cardiolipin synthesis. Fourth, magnesium-dependent phosphatidate cytidylyltransferase catalyzes the conversion of PA into CDP-diacylglycerol. Fifth, CDP-diacylglycerol--glycerol-3-phosphate 3-phosphatidyltransferase synthesizes phosphatidylglycerophosphate (PGP). Sixth, phosphatidylglycerophosphatase and protein-tyrosine phosphatase dephosphorylates PGP to form phosphatidylglycerol (PG). Last, cardiolipin synthase catalyzes the synthesis of cardiolipin by transferring a phosphatidyl group from a second CDP-diacylglycerol to PG. It requires a divalent metal cation cofactor.

## References
PMID 16678169, PMID 21173190, PMID 22409430, PMID 18238778, PMID 16460752, PMID 24549054, PMID 7772607, PMID 14702039, PMID 17974005